Fatty Acid Degradation in an organism or community that the file does not name
Subsystem of B. fragilis H1 (complicatedZ/CGP), a genome-scale metabolic model of an organism or community that the file does not name. It holds 8 reactions and 1 gene.
The model file names no subsystems; reactions are grouped by the subsystem or pathway that their identifiers have in BiGG, VMH, KEGG or MetaCyc, so a group may be only a fragment of its pathway.

reaction | equation | compartment | EC | gene rule | PMID
rxn02679_c0: Octanoyl-CoA:oxygen 2-oxidoreductase | FAD + H+ + Octanoyl-CoA <-> FADH2 + (2E)-Octenoyl-CoA | cytosol | 1.3.3.6, 1.3.99.-, 1.3.99.13 | PNMNFOCC_02017 | -
rxn02720_c0: Lauroyl-CoA:(acceptor) 2,3-oxidoreductase | FAD + H+ + Lauroyl-CoA <-> FADH2 + (2E)-Dodecenoyl-CoA | cytosol | 1.3.3.6, 1.3.99.-, 1.3.99.13 | PNMNFOCC_02017 | -
rxn03253_c0: Decanoyl-CoA:(acceptor) 2,3-oxidoreductase | FAD + H+ + Decanoyl-CoA <-> FADH2 + (2E)-Decenoyl-CoA | cytosol | 1.3.3.6, 1.3.99.-, 1.3.99.13 | PNMNFOCC_02017 | -
rxn01802_c0: Glutaryl-CoA:(acceptor) 2,3-oxidoreductase (decarboxylating) | FAD + H+ + Glutaryl-CoA -> CO2 + Crotonyl-CoA + FADH2 | cytosol | 1.3.99.7 | PNMNFOCC_02017 | -
rxn00872_c0: Butanoyl-CoA:oxygen 2-oxidoreductase | Crotonyl-CoA + FADH2 -> FAD + H+ + Butyryl-CoA | cytosol | 1.3.3.6, 1.3.8.1, 1.3.99.- | PNMNFOCC_02017 | -
rxn02803_c0: Tetradecanoyl-CoA:(acceptor) 2,3-oxidoreductase | FAD + H+ + Myristoyl-CoA <-> FADH2 + (2E)-Tetradecenoyl-CoA | cytosol | 1.3.3.6, 1.3.99.-, 1.3.99.13 | PNMNFOCC_02017 | -
rxn00946_c0: Palmitoyl-CoA:oxygen 2-oxidoreductase | FAD + H+ + Palmitoyl-CoA <-> FADH2 + (2E)-Hexadecenoyl-CoA | cytosol | 1.3.3.6, 1.3.8.9, 1.3.99.- | PNMNFOCC_02017 | -
rxn03251_c0: Hexanoyl-CoA:(acceptor) 2,3-oxidoreductase | FAD + H+ + Hexanoyl-CoA <-> FADH2 + (2E)-Hexenoyl-CoA | cytosol | 1.3.3.6, 1.3.8.1, 1.3.99.- | PNMNFOCC_02017 | -